Recon (CompBtBs/COBRAxy): Glyoxylate and dicarboxylate metabolism
Organism: an organism or community that the file does not name
14 reactions and 29 genes.

reaction | equation | compartment | EC | gene rule | PMID
Glycolate Dehydrogenase (NADP) | H+ + NADPH + Glyoxylate -> NADP+ + Glycolate | cytosol | 1.1.1.79 | G_9380__46__1 [GRHPR] | 1252411, 15240345, 2689175
Glycolate Dehydrogenase (NADP), Mitochondrial | H+ + NADPH + Glyoxylate -> NADP+ + Glycolate | mitochondrion | 1.1.1.79 | - | 1252411, 15240345, 15849464
Glycolate Oxidase, Peroxisome | Oxygen + Glycolate -> Hydrogen Peroxide + Glyoxylate | peroxisome | 1.1.3.15 | G_51179__46__2 [HAO2] or G_54363__46__1 [HAO1] or G_51179__46__2 [HAO2] | 10777549, 4705431, 9038835
Glyoxylate Oxidase, Peroxisomal | Oxygen + H2O + Glyoxylate -> H+ + Hydrogen Peroxide + Oxalate | peroxisome | 1.1.3.15 | G_54363__46__1 [HAO1] or G_51179__46__2 [HAO2] or G_51179__46__2 [HAO2] | 10777549, 4705431, 9038835
Hydroxypyruvate Decarboxylase | H+ + 3-Hydroxypyruvate -> CO2 + Glycolaldehyde | cytosol | 4.1.1.40 | - | 3778681
D-Fructose 1-Phosphate D-Glyceraldehyde-3-Phosphate-Lyase | D-Xylulose 1-Phosphate <-> Dihydroxyacetone Phosphate + Glycolaldehyde | cytosol | 4.1.2.13 | G_226__46__2 [ALDOA] or G_229__46__1 [ALDOB] or G_226__46__2 [ALDOA] or G_230__46__1 [ALDOC] or G_226__46__2 [ALDOA] | 2996495, 6284103, 6298387
Glycolaldehyde Dehydrogenase | H2O + NAD+ + Glycolaldehyde -> 2 H+ + NADH + Glycolate | cytosol | 1.2.1.21 | G_218__46__1 [ALDH3A1] or G_223__46__1 [ALDH9A1] or G_8854__46__2 [ALDH1A2] or G_224__46__1 [ALDH3A2] or G_222__46__1 [ALDH3B2] or G_8854__46__2 [ALDH1A2] or G_221__46__1 [ALDH3B1] or G_216__46__1 [ALDH1A1] or G_8854__46__2 [ALDH1A2] or G_501__46__1 [ALDH7A1] or G_220__46__1 [ALDH1A3] | 11434452
Hydroxypyruvate Decarboxylase, Mitochondria | H+ + 3-Hydroxypyruvate -> CO2 + Glycolaldehyde | mitochondrion | 4.1.1.40 | - | 3778681
Glycolaldehyde Dehydrogenase, Mitochondrial | H2O + NAD+ + Glycolaldehyde -> 2 H+ + NADH + Glycolate | mitochondrion | 1.2.1.3 | G_4329__46__1 [ALDH6A1] or G_7915__46__1 [ALDH5A1] or G_8659__46__1 [ALDH4A1] or G_5832__46__1 [ALDH18A1] or G_217__46__1 [ALDH2] or G_7915__46__1 [ALDH5A1] or G_219__46__1 [ALDH1B1] or G_8659__46__1 [ALDH4A1] | 11434452, 9038835
Hydroxypyruvate Reductase (NADH) | 3 H+ + NADH + 2 3-Hydroxypyruvate -> NAD+ + 2 (S)-Glycerate | cytosol | 1.1.1.27 | G_3948__46__2 [LDHC] or G_197257__46__1 [LDHD] or G_3945__46__1 [LDHB] or G_160287__46__1 [LDHAL6A] or (G_3945__46__1 [LDHB] and G_3939__46__1 [LDHA]) or G_92483__46__1 [LDHAL6B] or G_3939__46__1 [LDHA] or G_197257__46__1 [LDHD] or G_3948__46__2 [LDHC] | 14635115, 5635456
Hydroxypyruvate Reductase (NADPH) | H+ + NADPH + 3-Hydroxypyruvate -> NADP+ + D-Glycerate | cytosol | 1.1.1.79 | G_9380__46__1 [GRHPR] | 2689175, 9038835
Glycerate Kinase | ATP + D-Glycerate -> H+ + ADP + 2-Phospho-D-Glycerate | cytosol | 2.7.1.31 | - | 9038835
Ketohexokinase (D-Xylulose) | ATP + D-Xylulose -> H+ + ADP + D-Xylulose 1-Phosphate | cytosol | 2.7.1.3 | G_3795__46__1 [KHK] or G_3795__46__1 [KHK] | 2996495, 6284103, 6298387
Glyoxylate Oxidase | H2O + NAD+ + Glyoxylate -> 2 H+ + NADH + Oxalate | cytosol | 1.2.3.5 | G_3939__46__1 [LDHA] or G_55293__46__1 [UEVLD] or (G_3945__46__1 [LDHB] and G_3939__46__1 [LDHA]) or G_197257__46__1 [LDHD] or G_92483__46__1 [LDHAL6B] or G_3945__46__1 [LDHB] or G_160287__46__1 [LDHAL6A] or G_3948__46__2 [LDHC] or G_197257__46__1 [LDHD] or G_3948__46__2 [LDHC] | 12768081, 9038835, 9604807, 9783918